Galactose metabolism in Pseudomonas fluorescens
Subsystem of Pseudomonas_fluorescens_SBW25_SEED_model (auz107/DS_Lab), a genome-scale metabolic model of Pseudomonas fluorescens. It holds 3 reactions and 6 genes.
The model file names no subsystems; reactions are grouped by the subsystem or pathway that their identifiers have in BiGG, VMH, KEGG or MetaCyc, so a group may be only a fragment of its pathway.

reaction | equation | compartment | EC | gene rule | PMID
rxn02173_c0: D-Galactonate hydro-lyase | D-Galactonate => 2-Dehydro-3-deoxy-D-galactonate + H2O | cytosol_0 | 4.2.1.6 | kb|g.392.peg.1328 | -
rxn02314_c0: ATP:D-tagatose-6-phosphate 1-phosphotransferase | ATP + D-Tagatose 6-phosphate <=> D-Tagatose 1,6-biphosphate + ADP | cytosol_0 | 2.7.1.145 | unknown gene and kb|g.392.peg.588 | -
rxn00214_c0: UDPglucose 4-epimerase | UDP-glucose <=> UDP-galactose | cytosol_0 | 5.1.3.2 | kb|g.392.peg.1812 or kb|g.392.peg.3445 or kb|g.392.peg.4948 or kb|g.392.peg.5125 | -

Genes: kb|g.392.peg.1328, kb|g.392.peg.588, kb|g.392.peg.1812, kb|g.392.peg.3445, kb|g.392.peg.4948, kb|g.392.peg.5125